Arachidonic acid metabolism in Homo sapiens
Subsystem of blankName (saracardoso/Metabolic_Models), a genome-scale metabolic model of Homo sapiens. It holds 118 reactions and 107 genes.

reaction | equation | compartment | EC | gene rule | PMID
MAR00931 | arachidonate + H+ + NADPH + O2 -> 7-HETE + H2O + NADP+ | cytosol | 1.14.14.1 | CYP3A43 or CYP2D6 or CYP3A5 or CYP2C18 or CYP2E1 or CYP2J2 or CYP19A1 or CYP1B1 or CYP2C9 or CYP2C8 or CYP1A1 or CYP1A2 or CYP4B1 or CYP2U1 or CYP3A4 or CYP3A7 or CYP2C19 or CYP2S1 or CYP4F11 or CYP4Z1 or CYP4F12 or CYP4X1 or CYP4F8 or CYP2B6 or CYP2F1 or CYP2A13 or CYP2A7 or CYP2A6 or CYP3A7-CYP3A51P | -
MAR00932 | arachidonate + H+ + NADPH + O2 -> 8-HETE + H2O + NADP+ | cytosol | 1.14.14.1 | CYP3A43 or CYP2D6 or CYP3A5 or CYP2C18 or CYP2E1 or CYP2J2 or CYP19A1 or CYP1B1 or CYP2C9 or CYP2C8 or CYP1A1 or CYP1A2 or CYP4B1 or CYP2U1 or CYP3A4 or CYP3A7 or CYP2C19 or CYP2S1 or CYP4F11 or CYP4Z1 or CYP4F12 or CYP4X1 or CYP4F8 or CYP2B6 or CYP2F1 or CYP2A13 or CYP2A7 or CYP2A6 or CYP3A7-CYP3A51P | -
MAR00933 | arachidonate + H+ + NADPH + O2 -> 9-HETE + H2O + NADP+ | cytosol | 1.14.14.1 | CYP3A43 or CYP2D6 or CYP3A5 or CYP2C18 or CYP2E1 or CYP2J2 or CYP19A1 or CYP1B1 or CYP2C9 or CYP2C8 or CYP1A1 or CYP1A2 or CYP4B1 or CYP2U1 or CYP3A4 or CYP3A7 or CYP2C19 or CYP2S1 or CYP4F11 or CYP4Z1 or CYP4F12 or CYP4X1 or CYP4F8 or CYP2B6 or CYP2F1 or CYP2A13 or CYP2A7 or CYP2A6 or CYP3A7-CYP3A51P | -
MAR00934 | arachidonate + H+ + NADPH + O2 -> 10-HETE + H2O + NADP+ | cytosol | 1.14.14.1 | CYP3A43 or CYP2D6 or CYP3A5 or CYP2C18 or CYP2E1 or CYP2J2 or CYP19A1 or CYP1B1 or CYP2C9 or CYP2C8 or CYP1A1 or CYP1A2 or CYP4B1 or CYP2U1 or CYP3A4 or CYP3A7 or CYP2C19 or CYP2S1 or CYP4F11 or CYP4Z1 or CYP4F12 or CYP4X1 or CYP4F8 or CYP2B6 or CYP2F1 or CYP2A13 or CYP2A7 or CYP2A6 or CYP3A7-CYP3A51P | -
MAR00935 | arachidonate + H+ + NADPH + O2 -> 11-HETE + H2O + NADP+ | cytosol | 1.14.14.1 | CYP3A43 or CYP2D6 or CYP3A5 or CYP2C18 or CYP2E1 or CYP2J2 or CYP19A1 or CYP1B1 or CYP2C9 or CYP2C8 or CYP1A1 or CYP1A2 or CYP4B1 or CYP2U1 or CYP3A4 or CYP3A7 or CYP2C19 or CYP2S1 or CYP4F11 or CYP4Z1 or CYP4F12 or CYP4X1 or CYP4F8 or CYP2B6 or CYP2F1 or CYP2A13 or CYP2A7 or CYP2A6 or CYP3A7-CYP3A51P | -
MAR00936 | arachidonate + H+ + NADPH + O2 -> 13-HETE + H2O + NADP+ | cytosol | 1.14.14.1 | CYP3A43 or CYP2D6 or CYP3A5 or CYP2C18 or CYP2E1 or CYP2J2 or CYP19A1 or CYP1B1 or CYP2C9 or CYP2C8 or CYP1A1 or CYP1A2 or CYP4B1 or CYP2U1 or CYP3A4 or CYP3A7 or CYP2C19 or CYP2S1 or CYP4F11 or CYP4Z1 or CYP4F12 or CYP4X1 or CYP4F8 or CYP2B6 or CYP2F1 or CYP2A13 or CYP2A7 or CYP2A6 or CYP3A7-CYP3A51P | -
MAR00937 | arachidonate + H+ + NADPH + O2 -> 16(R)-HETE + H2O + NADP+ | cytosol | 1.14.14.1 | CYP3A43 or CYP2D6 or CYP3A5 or CYP2C18 or CYP2E1 or CYP2J2 or CYP19A1 or CYP1B1 or CYP2C9 or CYP2C8 or CYP1A1 or CYP1A2 or CYP4B1 or CYP2U1 or CYP3A4 or CYP3A7 or CYP2C19 or CYP2S1 or CYP4F11 or CYP4Z1 or CYP4F12 or CYP4X1 or CYP4F8 or CYP2B6 or CYP2F1 or CYP2A13 or CYP2A7 or CYP2A6 | -
MAR00938 | arachidonate + H+ + NADPH + O2 -> 17-HETE + H2O + NADP+ | cytosol | 1.14.14.1 | CYP3A43 or CYP2D6 or CYP3A5 or CYP2C18 or CYP2E1 or CYP2J2 or CYP19A1 or CYP1B1 or CYP2C9 or CYP2C8 or CYP1A1 or CYP1A2 or CYP4B1 or CYP2U1 or CYP3A4 or CYP3A7 or CYP2C19 or CYP2S1 or CYP4F11 or CYP4Z1 or CYP4F12 or CYP4X1 or CYP4F8 or CYP2B6 or CYP2F1 or CYP2A13 or CYP2A7 or CYP2A6 or CYP3A7-CYP3A51P | -
MAR00939 | arachidonate + H+ + NADPH + O2 -> 18-HETE + H2O + NADP+ | cytosol | 1.14.14.1 | CYP3A43 or CYP2D6 or CYP3A5 or CYP2C18 or CYP2E1 or CYP2J2 or CYP19A1 or CYP1B1 or CYP2C9 or CYP2C8 or CYP1A1 or CYP1A2 or CYP4B1 or CYP2U1 or CYP3A4 or CYP3A7 or CYP2C19 or CYP2S1 or CYP4F11 or CYP4Z1 or CYP4F12 or CYP4X1 or CYP4F8 or CYP2B6 or CYP2F1 or CYP2A13 or CYP2A7 or CYP2A6 or CYP3A7-CYP3A51P | -
MAR00940 | arachidonate + H+ + NADPH + O2 -> 19(S)-HETE + H2O + NADP+ | cytosol | 1.14.14.1 | CYP3A43 or CYP2D6 or CYP3A5 or CYP2C18 or CYP2E1 or CYP2J2 or CYP19A1 or CYP1B1 or CYP2C9 or CYP2C8 or CYP1A1 or CYP1A2 or CYP4B1 or CYP2U1 or CYP3A4 or CYP3A7 or CYP2C19 or CYP2S1 or CYP4F11 or CYP4Z1 or CYP4F12 or CYP4X1 or CYP4F8 or CYP2B6 or CYP2F1 or CYP2A13 or CYP2A7 or CYP2A6 | -
MAR00941 | arachidonate + H+ + NADPH + O2 -> 20-hydroxy-arachidonate + H2O + NADP+ | cytosol | 1.14.15.3 | CYP4A22 or CYP4A11 | - Closed in the default model.
MAR00942 | arachidonate + H+ + NADPH + O2 -> 5,6-EET + H2O + NADP+ | cytosol | 1.14.14.1 | CYP3A43 or CYP2D6 or CYP3A5 or CYP2C18 or CYP2E1 or CYP2J2 or CYP19A1 or CYP1B1 or CYP2C9 or CYP2C8 or CYP1A1 or CYP1A2 or CYP4B1 or CYP2U1 or CYP3A4 or CYP3A7 or CYP2C19 or CYP2S1 or CYP4F11 or CYP4Z1 or CYP4F12 or CYP4X1 or CYP4F8 or CYP2B6 or CYP2F1 or CYP2A13 or CYP2A7 or CYP2A6 | - Closed in the default model.
MAR00945 | 5,6-EET + H2O -> 5,6-DHET | cytosol | 3.3.2.9, 3.3.2.10 | EPHX2 or EPHX1 | -
MAR00943 | arachidonate + FADH2 + O2 -> 5,6-EET + FAD + H2O | cytosol | 1.14.14.1 | CYP3A43 or CYP2D6 or CYP3A5 or CYP2C18 or CYP2E1 or CYP2J2 or CYP19A1 or CYP1B1 or CYP2C9 or CYP2C8 or CYP1A1 or CYP1A2 or CYP4B1 or CYP2U1 or CYP3A4 or CYP3A7 or CYP2C19 or CYP2S1 or CYP4F11 or CYP4Z1 or CYP4F12 or CYP4X1 or CYP4F8 or CYP2B6 or CYP2F1 or CYP2A13 or CYP2A7 or CYP2A6 or CYP3A7-CYP3A51P | 8651708 Closed in the default model.
MAR00944 | arachidonate + FADH2 + O2 -> 5,6-EET + FAD + H2O | endoplasmic reticulum | 1.14.14.1 | CYP3A43 or CYP2D6 or CYP3A5 or CYP2C18 or CYP2E1 or CYP2J2 or CYP19A1 or CYP1B1 or CYP2C9 or CYP2C8 or CYP1A1 or CYP1A2 or CYP4B1 or CYP2U1 or CYP3A4 or CYP3A7 or CYP2C19 or CYP2S1 or CYP4F11 or CYP4Z1 or CYP4F12 or CYP4X1 or CYP4F8 or CYP2B6 or CYP2F1 or CYP2A13 or CYP2A7 or CYP2A6 or CYP3A7-CYP3A51P | 8651708
MAR00946 | arachidonate + H+ + NADPH + O2 -> 8,9-EET + H2O + NADP+ | cytosol | 1.14.14.1 | CYP3A43 or CYP2D6 or CYP3A5 or CYP2C18 or CYP2E1 or CYP2J2 or CYP19A1 or CYP1B1 or CYP2C9 or CYP2C8 or CYP1A1 or CYP1A2 or CYP4B1 or CYP2U1 or CYP3A4 or CYP3A7 or CYP2C19 or CYP2S1 or CYP4F11 or CYP4Z1 or CYP4F12 or CYP4X1 or CYP4F8 or CYP2B6 or CYP2F1 or CYP2A13 or CYP2A7 or CYP2A6 | - Closed in the default model.
MAR00949 | 8,9-EET + H2O -> 8,9-DHET | cytosol | 3.3.2.9, 3.3.2.10 | EPHX2 or EPHX1 | -
MAR00947 | arachidonate + FADH2 + O2 -> 8,9-EET + FAD + H2O | cytosol | 1.14.14.1 | CYP3A43 or CYP2D6 or CYP3A5 or CYP2C18 or CYP2E1 or CYP2J2 or CYP19A1 or CYP1B1 or CYP2C9 or CYP2C8 or CYP1A1 or CYP1A2 or CYP4B1 or CYP2U1 or CYP3A4 or CYP3A7 or CYP2C19 or CYP2S1 or CYP4F11 or CYP4Z1 or CYP4F12 or CYP4X1 or CYP4F8 or CYP2B6 or CYP2F1 or CYP2A13 or CYP2A7 or CYP2A6 or CYP3A7-CYP3A51P | 8651708 Closed in the default model.
MAR00948 | arachidonate + FADH2 + O2 -> 8,9-EET + FAD + H2O | endoplasmic reticulum | 1.14.14.1 | CYP3A43 or CYP2D6 or CYP3A5 or CYP2C18 or CYP2E1 or CYP2J2 or CYP19A1 or CYP1B1 or CYP2C9 or CYP2C8 or CYP1A1 or CYP1A2 or CYP4B1 or CYP2U1 or CYP3A4 or CYP3A7 or CYP2C19 or CYP2S1 or CYP4F11 or CYP4Z1 or CYP4F12 or CYP4X1 or CYP4F8 or CYP2B6 or CYP2F1 or CYP2A13 or CYP2A7 or CYP2A6 or CYP3A7-CYP3A51P | 8651708
MAR00950 | arachidonate + H+ + NADPH + O2 -> 11,12-EET + H2O + NADP+ | cytosol | 1.14.14.1 | CYP3A43 or CYP2D6 or CYP3A5 or CYP2C18 or CYP2E1 or CYP2J2 or CYP19A1 or CYP1B1 or CYP2C9 or CYP2C8 or CYP1A1 or CYP1A2 or CYP4B1 or CYP2U1 or CYP3A4 or CYP3A7 or CYP2C19 or CYP2S1 or CYP4F11 or CYP4Z1 or CYP4F12 or CYP4X1 or CYP4F8 or CYP2B6 or CYP2F1 or CYP2A13 or CYP2A7 or CYP2A6 | - Closed in the default model.
MAR00953 | 11,12-EET + H2O -> 11,12-DHET | cytosol | 3.3.2.9, 3.3.2.10 | EPHX2 or EPHX1 | -
MAR01065 | 11,12-EET + ATP + CoA + 2 H2O + NAD+ + O2 -> 9,10-epoxy-(6Z,12Z)-octadecadienoic acid + acetyl-CoA + AMP + H2O2 + NADH + PPi | cytosol | 1.1.1.35, 1.3.3.6, 2.3.1.154, 2.3.1.16, 3.1.2.2, 4.2.1.17, 5.1.99.4, 6.2.1.- | ACAA1 or HSD17B10 or HADHA or ACOX3 or ACOT7 or ACOT8 or ACOT2 or ECHS1 or SLC27A1 or HSD17B4 or BAAT or HADHB or HADH or SLC27A2 or SLC27A3 or AASDH or ACOX1 or ACSF2 or SLC27A4 or ACAA2 or ACSF3 or ACOT4 or ACOT1 or AMACR | -
MAR01066 | 9,10-epoxy-(6Z,12Z)-octadecadienoic acid + ATP + CoA + 2 H2O + NAD+ + O2 -> 7,8-epoxy-(4Z,10Z)-hexadecadienoic acid + acetyl-CoA + AMP + 2 H+ + H2O2 + NADH + PPi | cytosol | 1.1.1.35, 1.3.3.6, 2.3.1.154, 2.3.1.16, 3.1.2.2, 4.2.1.17, 5.1.99.4, 6.2.1.- | ACAA1 or HSD17B10 or HADHA or ACOX3 or ACOT7 or ACOT8 or ACOT2 or ECHS1 or SLC27A1 or HSD17B4 or BAAT or HADHB or HADH or SLC27A2 or SLC27A3 or AASDH or ACOX1 or ACSF2 or SLC27A4 or ACAA2 or ACSF3 or ACOT4 or ACOT1 or AMACR | -
MAR01067 | 7,8-epoxy-(4Z,10Z)-hexadecadienoic acid + ATP + CoA + 2 H2O + NAD+ + O2 -> 5,6-epoxy-(8Z)-tetradecenoic acid + acetyl-CoA + AMP + H2O2 + NADH + PPi | cytosol | 1.1.1.35, 1.3.3.6, 2.3.1.154, 2.3.1.16, 3.1.2.2, 4.2.1.17, 5.1.99.4, 6.2.1.- | ACAA1 or HSD17B10 or HADHA or ACOX3 or ACOT7 or ACOT8 or ACOT2 or ECHS1 or SLC27A1 or HSD17B4 or BAAT or HADHB or HADH or SLC27A2 or SLC27A3 or AASDH or ACOX1 or ACSF2 or SLC27A4 or ACAA2 or ACSF3 or ACOT4 or ACOT1 or AMACR | -
MAR00951 | arachidonate + FADH2 + O2 -> 11,12-EET + FAD + H2O | cytosol | 1.14.14.1 | CYP3A43 or CYP2D6 or CYP3A5 or CYP2C18 or CYP2E1 or CYP2J2 or CYP19A1 or CYP1B1 or CYP2C9 or CYP2C8 or CYP1A1 or CYP1A2 or CYP4B1 or CYP2U1 or CYP3A4 or CYP3A7 or CYP2C19 or CYP2S1 or CYP4F11 or CYP4Z1 or CYP4F12 or CYP4X1 or CYP4F8 or CYP2B6 or CYP2F1 or CYP2A13 or CYP2A7 or CYP2A6 or CYP3A7-CYP3A51P | 8651708 Closed in the default model.
MAR00954 | arachidonate + H+ + NADPH + O2 -> 14,15-EET + H2O + NADP+ | cytosol | 1.14.14.1 | CYP3A43 or CYP2D6 or CYP3A5 or CYP2C18 or CYP2E1 or CYP2J2 or CYP19A1 or CYP1B1 or CYP2C9 or CYP2C8 or CYP1A1 or CYP1A2 or CYP4B1 or CYP2U1 or CYP3A4 or CYP3A7 or CYP2C19 or CYP2S1 or CYP4F11 or CYP4Z1 or CYP4F12 or CYP4X1 or CYP4F8 or CYP2B6 or CYP2F1 or CYP2A13 or CYP2A7 or CYP2A6 | - Closed in the default model.
MAR00957 | 14,15-EET + H2O -> 14,15-DHET | cytosol | 3.3.2.9, 3.3.2.10 | EPHX2 or EPHX1 | -
MAR01068 | 14,15-EET + ATP + CoA + 2 H2O + NAD+ + O2 -> 12,13-epoxy-(6Z,9Z)-octadecadienoic acid + acetyl-CoA + AMP + H2O2 + NADH + PPi | cytosol | 1.1.1.35, 1.3.3.6, 2.3.1.154, 2.3.1.16, 3.1.2.2, 4.2.1.17, 5.1.99.4, 6.2.1.- | ACAA1 or HSD17B10 or HADHA or ACOX3 or ACOT7 or ACOT8 or ACOT2 or ECHS1 or SLC27A1 or HSD17B4 or BAAT or HADHB or HADH or SLC27A2 or SLC27A3 or AASDH or ACOX1 or ACSF2 or SLC27A4 or ACAA2 or ACSF3 or ACOT4 or ACOT1 or AMACR | -
MAR01069 | 12,13-epoxy-(6Z,9Z)-octadecadienoic acid + ATP + CoA + 2 H2O + NAD+ + O2 -> 10,11-epoxy-(4Z,7Z)-hexadecadienoic acid + acetyl-CoA + AMP + 2 H+ + H2O2 + NADH + PPi | cytosol | 1.1.1.35, 1.3.3.6, 2.3.1.154, 2.3.1.16, 3.1.2.2, 4.2.1.17, 5.1.99.4, 6.2.1.- | ACAA1 or HSD17B10 or HADHA or ACOX3 or ACOT7 or ACOT8 or ACOT2 or ECHS1 or SLC27A1 or HSD17B4 or BAAT or HADHB or HADH or SLC27A2 or SLC27A3 or AASDH or ACOX1 or ACSF2 or SLC27A4 or ACAA2 or ACSF3 or ACOT4 or ACOT1 or AMACR | -
MAR01070 | 10,11-epoxy-(4Z,7Z)-hexadecadienoic acid + ATP + CoA + H+ + 2 H2O + NAD+ + O2 -> 8,9-epoxy-(5Z)-tetradecenoic acid + acetyl-CoA + AMP + H2O2 + NADH + PPi | cytosol | 1.1.1.35, 1.3.3.6, 2.3.1.154, 2.3.1.16, 3.1.2.2, 4.2.1.17, 5.1.99.4, 6.2.1.- | ACAA1 or HSD17B10 or HADHA or ACOX3 or ACOT7 or ACOT8 or ACOT2 or ECHS1 or SLC27A1 or HSD17B4 or BAAT or HADHB or HADH or SLC27A2 or SLC27A3 or AASDH or ACOX1 or ACSF2 or SLC27A4 or ACAA2 or ACSF3 or ACOT4 or ACOT1 or AMACR | -
MAR00955 | arachidonate + FADH2 + O2 -> 14,15-EET + FAD + H2O | cytosol | 1.14.14.1 | CYP3A43 or CYP2D6 or CYP3A5 or CYP2C18 or CYP2E1 or CYP2J2 or CYP19A1 or CYP1B1 or CYP2C9 or CYP2C8 or CYP1A1 or CYP1A2 or CYP4B1 or CYP2U1 or CYP3A4 or CYP3A7 or CYP2C19 or CYP2S1 or CYP4F11 or CYP4Z1 or CYP4F12 or CYP4X1 or CYP4F8 or CYP2B6 or CYP2F1 or CYP2A13 or CYP2A7 or CYP2A6 or CYP3A7-CYP3A51P | 8651708 Closed in the default model.
MAR00956 | arachidonate + FADH2 + O2 -> 14,15-EET + FAD + H2O | endoplasmic reticulum | 1.14.14.1 | CYP3A43 or CYP2D6 or CYP3A5 or CYP2C18 or CYP2E1 or CYP2J2 or CYP19A1 or CYP1B1 or CYP2C9 or CYP2C8 or CYP1A1 or CYP1A2 or CYP4B1 or CYP2U1 or CYP3A4 or CYP3A7 or CYP2C19 or CYP2S1 or CYP4F11 or CYP4Z1 or CYP4F12 or CYP4X1 or CYP4F8 or CYP2B6 or CYP2F1 or CYP2A13 or CYP2A7 or CYP2A6 or CYP3A7-CYP3A51P | 8651708
MAR00958 | arachidonate + O2 -> 5(S)-HPETE | cytosol | 1.13.11.34 | ALOX5 | 3118366, 3164719, 3006030 Closed in the default model.
MAR00959 | 5(S)-HPETE -> H2O + leukotriene A4 | cytosol | 1.13.11.34 | ALOX5 | 3164719, 3118366, 3006030 Closed in the default model.
MAR00960 | 5(S)-HPETE + 2 GSH -> 5(S)-HETE + GSSG + H2O | cytosol | 1.11.1.9 | GPX7 or PRDX6 or GPX8 or GPX4 or GPX2 or GPX6 or GPX3 or GPX5 or GPX1 | - Closed in the default model.
MAR00961 | 5(S)-HETE + 2 H+ + O2 -> H2O + leukotriene B4 | cytosol | 1.13.11.31 | ALOX12 | 1326548, 7929234 Closed in the default model.
Carbonyl Reductase (NADPH) | leukotriene B4 + NADP+ <-> 5-oxo-12-HETE + H+ + NADPH | cytosol | 1.1.1.184 | CBR1 or CBR3 | 1326548, 7929234
MAR00979 | 5-oxo-12-HETE <-> 5-oxo-6-trans-LTB4 | cytosol | - | - | 1326548, 7929234
Leukotriene-B4 20-Monooxygenase | H+ + leukotriene B4 + NADPH + O2 -> 5,12,20-TriHETE + H2O + NADP+ | cytosol | 1.14.13.30 | - | 10224163, 2377602, 9837935
MAR00969 | 5(S)-HETE + H+ + NADPH + O2 -> 20-hydroxy-5S-HETE + H2O + NADP+ | cytosol | 1.14.13.30 | CYP4F11 or CYP4F22 or CYP4F2 or CYP4F8 or CYP4F3 | 7929234, 1326548
MAR00971 | 5(S)-HETE + 2 H+ + O2 -> 5,15-DiHETE + H2O | cytosol | 1.13.11.34 | ALOX5 | 1326548, 7929234
MAR00973 | 5(S)-HETE + NADP+ -> 5-oxo-ETE + H+ + NADPH | cytosol | 1.1.1.184 | DHRS4 or CBR1 or CBR3 | 1326548, 7929234 Closed in the default model.
MAR00976 | 5-oxo-ETE + 2 H+ + O2 -> 5-oxo-12-HETE + H2O | cytosol | 1.13.11.31 | ALOX12 | 7929234, 1326548 Closed in the default model.
Arachidonate 12-Lipoxygenase | 2 5-oxo-ETE + O2 -> 2 5-oxo-12-HETE | cytosol | 1.13.11.31 | ALOX12 | 1326548, 7929234 Closed in the default model.
MAR00963 | 5(S)-HPETE + 2 GSH -> 5(S)-HETE + GSSG + H2O | mitochondria | 1.11.1.9 | GPX7 or PRDX6 or GPX8 or GPX4 or GPX2 or GPX6 or GPX3 or GPX5 or GPX1 | -
MAR00964 | 5(S)-HETE + 2 H+ + O2 -> H2O + leukotriene B4 | mitochondria | 1.13.11.31 | ALOX12 | 1326548, 7929234 Closed in the default model.
Carbonyl Reductase (NADPH) | leukotriene B4 + NADP+ <-> H+ + NADPH + 5-oxo-12-HETE | mitochondria | 1.1.1.184 | DHRS4 | 1326548, 7929234
Carbonyl Reductase (NADPH) | 5(S)-HETE + NADP+ <-> H+ + NADPH + 5-oxo-ETE | mitochondria | 1.1.1.184 | DHRS4 | 1326548, 7929234
Arachidonate 12-Lipoxygenase | O2 + 2 5-oxo-ETE -> 2 5-oxo-12-HETE | mitochondria | 1.13.11.31 | - | 1326548, 7929234
MAR00967 | 5(S)-HETE + 2 H+ + O2 -> H2O + leukotriene B4 | endoplasmic reticulum | 1.13.11.31 | ALOX12 | 1326548, 7929234 Closed in the default model.
MAR00980 | 5,12-DiHETE + NADP+ -> 5-oxo-12-HETE + H+ + NADPH | cytosol | 1.1.1.184 | DHRS4 or CBR1 or CBR3 | 7929234, 1326548 Closed in the default model.
MAR00981 | 5,12-DiHETE + H+ + NADPH + O2 -> 5,12,20-TriHETE + H2O + NADP+ | cytosol | 1.14.13.30 | CYP4F11 or CYP4F22 or CYP4F2 or CYP4F8 or CYP4F3 | 9837935, 2377602, 10224163 Closed in the default model.
MAR00983 | arachidonate + O2 -> 15(S)-HPETE | cytosol | 1.13.11.33 | ALOX15 or ALOX15B | - Closed in the default model.
MAR00991 | 15(S)-HPETE <-> 15H-11,12-EETA | cytosol | 1.14.14.1 | CYP3A43 or CYP2D6 or CYP3A5 or CYP2C18 or CYP2E1 or CYP2J2 or CYP19A1 or CYP1B1 or CYP2C9 or CYP2C8 or CYP1A1 or CYP1A2 or CYP4B1 or CYP2U1 or CYP3A4 or CYP3A7 or CYP2C19 or CYP2S1 or CYP4F11 or CYP4Z1 or CYP4F12 or CYP4X1 or CYP4F8 or CYP2B6 or CYP2F1 or CYP2A13 or CYP2A7 or CYP2A6 | -
MAR00992 | 11,12,15-THETA <-> 15H-11,12-EETA + H2O | cytosol | 1.14.14.1 | CYP3A43 or CYP2D6 or CYP3A5 or CYP2C18 or CYP2E1 or CYP2J2 or CYP19A1 or CYP1B1 or CYP2C9 or CYP2C8 or CYP1A1 or CYP1A2 or CYP4B1 or CYP2U1 or CYP3A4 or CYP3A7 or CYP2C19 or CYP2S1 or CYP4F11 or CYP4Z1 or CYP4F12 or CYP4X1 or CYP4F8 or CYP2B6 or CYP2F1 or CYP2A13 or CYP2A7 or CYP2A6 | -
MAR00993 | 11h-14,15-EETA <-> 15(S)-HPETE | cytosol | 1.14.14.1 | CYP3A43 or CYP2D6 or CYP3A5 or CYP2C18 or CYP2E1 or CYP2J2 or CYP19A1 or CYP1B1 or CYP2C9 or CYP2C8 or CYP1A1 or CYP1A2 or CYP4B1 or CYP2U1 or CYP3A4 or CYP3A7 or CYP2C19 or CYP2S1 or CYP4F11 or CYP4Z1 or CYP4F12 or CYP4X1 or CYP4F8 or CYP2B6 or CYP2F1 or CYP2A13 or CYP2A7 or CYP2A6 | -
MAR01010 | 14,15-DiHETE <-> 15(S)-HPETE | cytosol | 1.13.11.31 | ALOX12 | 10224163
MAR01015 | 15(S)-HPETE + O2 -> 5,6-epoxytetraene + H2O2 | cytosol | 1.13.11.34 | ALOX5 | 9870464, 11323741 Closed in the default model.
MAR01020 | 5,6-epoxytetraene + H2O -> lipoxin B4 | cytosol | 3.3.2.9, 3.3.2.10 | EPHX2 or EPHX1 | 11323741, 9870464 Closed in the default model.
MAR01025 | 5,6-epoxytetraene + H2O -> lipoxin A4 | cytosol | 3.3.2.9, 3.3.2.10 | EPHX2 or EPHX1 | 9870464, 11323741 Closed in the default model.
MAR00985 | arachidonate + O2 -> 15(S)-HPETE | nucleus | 1.13.11.33 | ALOX15 or ALOX15B | -
MAR01011 | 14,15-DiHETE <-> 15(S)-HPETE | nucleus | 1.13.11.31 | ALOX12 | 10224163
MAR01016 | 15(S)-HPETE + O2 -> 5,6-epoxytetraene + H2O2 | nucleus | 1.13.11.34 | ALOX5 | 9870464, 11323741 Closed in the default model.
MAR01021 | 5,6-epoxytetraene + H2O <-> lipoxin B4 | nucleus | 3.3.2.9, 3.3.2.10 | EPHX2 or EPHX1 | 11323741, 9870464
MAR01026 | 5,6-epoxytetraene + H2O <-> lipoxin A4 | nucleus | 3.3.2.9, 3.3.2.10 | EPHX2 or EPHX1 | 9870464, 11323741
MAR00986 | arachidonate + O2 -> 15(S)-HPETE | endoplasmic reticulum | 1.13.11.33 | ALOX15 or ALOX15B | -
MAR01017 | 15(S)-HPETE + O2 -> 5,6-epoxytetraene + H2O2 | endoplasmic reticulum | 1.13.11.34 | ALOX5 | 9870464, 11323741
MAR01022 | 5,6-epoxytetraene + H2O <-> lipoxin B4 | endoplasmic reticulum | 3.3.2.9, 3.3.2.10 | EPHX2 or EPHX1 | 11323741, 9870464
MAR01027 | 5,6-epoxytetraene + H2O <-> lipoxin A4 | endoplasmic reticulum | 3.3.2.9, 3.3.2.10 | EPHX2 or EPHX1 | 9870464, 11323741
MAR00994 | 11,14,15-THETA <-> 11h-14,15-EETA + H2O | cytosol | 1.14.14.1 | CYP3A43 or CYP2D6 or CYP3A5 or CYP2C18 or CYP2E1 or CYP2J2 or CYP19A1 or CYP1B1 or CYP2C9 or CYP2C8 or CYP1A1 or CYP1A2 or CYP4B1 or CYP2U1 or CYP3A4 or CYP3A7 or CYP2C19 or CYP2S1 or CYP4F11 or CYP4Z1 or CYP4F12 or CYP4X1 or CYP4F8 or CYP2B6 or CYP2F1 or CYP2A13 or CYP2A7 or CYP2A6 | -
MAR00995 | arachidonate + H+ + NADPH + O2 -> 15(R)-HETE + H2O + NADP+ | cytosol | 1.14.99.1 | PTGS2 or PTGS1 | -
MAR00998 | 15(R)-HETE + O2 -> (5S,6S)-epoxy-(15R)-hydroxy-ETE + H2O | cytosol | 1.13.11.34 | ALOX5 | 11323741, 11323741, 9870464
MAR01002 | (5S,6S)-epoxy-(15R)-hydroxy-ETE + H2O <-> 15-epi-lipoxin A4 | cytosol | 3.3.2.9, 3.3.2.10 | EPHX2 or EPHX1 | 11323741, 9870464, 11323741
MAR01006 | (5S,6S)-epoxy-(15R)-hydroxy-ETE + H2O <-> 15-epi-lipoxin B4 | cytosol | 3.3.2.9, 3.3.2.10 | EPHX2 or EPHX1 | 11323741, 11323741, 9870464
MAR00997 | arachidonate + H+ + NADPH + O2 -> 15(R)-HETE + H2O + NADP+ | endoplasmic reticulum | 1.14.99.1 | PTGS2 or PTGS1 | -
MAR01000 | 15(R)-HETE + O2 -> (5S,6S)-epoxy-(15R)-hydroxy-ETE + H2O | endoplasmic reticulum | 1.13.11.34 | ALOX5 | 11323741, 11323741, 9870464
MAR01004 | (5S,6S)-epoxy-(15R)-hydroxy-ETE + H2O <-> 15-epi-lipoxin A4 | endoplasmic reticulum | 3.3.2.9, 3.3.2.10 | EPHX2 or EPHX1 | 11323741, 9870464, 11323741
MAR01008 | (5S,6S)-epoxy-(15R)-hydroxy-ETE + H2O <-> 15-epi-lipoxin B4 | endoplasmic reticulum | 3.3.2.9, 3.3.2.10 | EPHX2 or EPHX1 | 11323741, 11323741, 9870464
MAR01013 | 14,15-DiHETE + 2 H+ + O2 -> H2O + lipoxin B4 | cytosol | 1.13.11.34 | ALOX5 | 9870464, 11323741 Closed in the default model.
MAR01014 | 14,15-DiHETE + 2 H+ + O2 -> H2O + lipoxin B4 | nucleus | 1.13.11.34 | ALOX5 | 9870464, 11323741
MAR01029 | arachidonate + O2 -> 12(S)-HPETE | cytosol | 1.13.11.31 | ALOX12 | - Closed in the default model.
MAR01037 | 12(S)-HPETE + 2 GSH -> 12(S)-HETE + GSSG + H2O | cytosol | 1.13.11.31 | ALOX12 | -
MAR01040 | 12(S)-HETE + NADP+ -> 12-oxoETE + H+ + NADPH | cytosol | - | - | -
MAR01071 | 12(S)-HETE + H+ + NADPH + O2 -> 12,20-diHETE + H2O + NADP+ | cytosol | 1.14.13.30 | CYP4F11 or CYP4F22 or CYP4F2 or CYP4F8 or CYP4F3 | 3040745
MAR01073 | 12(S)-HETE + 2 H+ + O2 -> 11,12-dihydroxy-(5E,7E,9E,14Z)-eicosatetraenoate + H2O | cytosol | 1.13.11.31 | ALOX12 | -
MAR01074 | 12(S)-HETE + H+ + NADH <-> 12-hetre + NAD+ | cytosol | 1.3.1.- | PTGR1 or HSD17B12 or TECRL | -
MAR01075 | 12(S)-HETE + 2 H+ + O2 -> H2O + leukotriene B4 | cytosol | 1.13.11.34 | ALOX5 | 9837935, 2377602, 10224163 Closed in the default model.
MAR01041 | 12(S)-HPETE <-> hepoxilin B3 | cytosol | 5.4.4.- | - | -
MAR01042 | H2O + hepoxilin B3 <-> trioxilin B3 | cytosol | - | - | -
MAR01043 | 12(S)-HPETE <-> hepoxilin A3 | cytosol | 1.11.1.9 | GPX7 or PRDX6 or GPX8 or GPX4 or GPX2 or GPX6 or GPX3 or GPX5 or GPX1 | 9837935, 3942774, 2377602, 10224163
MAR01050 | GSH + hepoxilin A3 <-> hepoxilin A3-c | cytosol | 2.5.1.18 | MGST1 or GSTO2 or GSTP1 or MGST2 or GSTT2 or GSTZ1 or GSTT2B or GSTM1 or GSTM5 or GSTM3 or MGST3 or PTGES or GSTO1 or HPGDS or GSTM4 or GSTA4 or GSTA3 or GSTA5 or GSTK1 or GSTM2 or GSTA1 or GSTA2 | 9755286
MAR01055 | H2O + hepoxilin A3 <-> trioxilin A3 | cytosol | 3.3.2.9, 3.3.2.10 | EPHX2 or EPHX1 | 3942774
MAR01059 | H+ + hepoxilin A3 + NADPH + O2 -> 20-OH-hepoxilin A3 + H2O + NADP+ | cytosol | 1.14.13.30 | CYP4F11 or CYP4F22 or CYP4F2 or CYP4F8 or CYP4F3 | 9837935, 2377602, 10224163
MAR01030 | arachidonate + O2 -> 12(S)-HPETE | extracellular | 1.13.11.31 | ALOX12 | - Closed in the default model.
MAR01045 | 12(S)-HPETE <-> hepoxilin A3 | extracellular | 1.11.1.9 | GPX7 or PRDX6 or GPX8 or GPX4 or GPX2 or GPX6 or GPX3 or GPX5 or GPX1 | 9837935, 3942774, 2377602, 10224163
MAR01033 | arachidonate + O2 -> 12(S)-HPETE | endoplasmic reticulum | 1.13.11.31 | ALOX12 | -
MAR01039 | 12(S)-HPETE + 2 GSH -> 12(S)-HETE + GSSG + H2O | endoplasmic reticulum | 1.13.11.31 | ALOX12 | -
MAR01072 | 12(S)-HETE + H+ + NADPH + O2 -> 12,20-diHETE + H2O + NADP+ | endoplasmic reticulum | 1.14.13.30 | CYP4F11 or CYP4F22 or CYP4F2 or CYP4F8 or CYP4F3 | 3040745
MAR01077 | 12(S)-HETE + 2 H+ + O2 -> H2O + leukotriene B4 | endoplasmic reticulum | 1.13.11.34 | ALOX5 | 9837935, 2377602, 10224163 Closed in the default model.
MAR01049 | 12(S)-HPETE <-> hepoxilin A3 | endoplasmic reticulum | 1.11.1.9 | GPX7 or PRDX6 or GPX8 or GPX4 or GPX2 or GPX6 or GPX3 or GPX5 or GPX1 | 9837935, 3942774, 2377602, 10224163
MAR01057 | H2O + hepoxilin A3 <-> trioxilin A3 | endoplasmic reticulum | 3.3.2.9, 3.3.2.10 | EPHX2 or EPHX1 | 3942774
MAR01061 | H+ + hepoxilin A3 + NADPH + O2 -> 20-OH-hepoxilin A3 + H2O + NADP+ | endoplasmic reticulum | 1.14.13.30 | CYP4F11 or CYP4F22 or CYP4F2 or CYP4F8 or CYP4F3 | 9837935, 2377602, 10224163
MAR01062 | arachidonate + O2 -> 8(S)-HPETE | cytosol | 1.13.11.31 | ALOX12 | -
MAR01063 | 8(S)-HPETE + 2 GSH -> 8(S)-HETE + GSSG + H2O | cytosol | 1.13.11.31 | ALOX12 | -
MAR01064 | arachidonate + O2 -> (11R)-HPETE | cytosol | 1.13.11.31 | ALOX12 | -
MAR03015 | arachidonyl-CoA + H2O -> arachidonate + CoA + H+ | peroxisome | 3.1.2.2, 3.1.2.22 | ACOT7 or ACOT2 or PPT1 or BAAT or ACOT4 or ACOT1 or ACOT6 or PPT2 or EGFL8 | 10092594, 6151837 Closed in the default model.
MAR00987 | arachidonate + O2 -> 15(S)-HPETE | peroxisome | 1.13.11.33 | ALOX15 or ALOX15B | -
MAR01018 | 15(S)-HPETE + O2 -> 5,6-epoxytetraene + H2O2 | peroxisome | 1.13.11.34 | ALOX5 | 9870464, 11323741
MAR01023 | 5,6-epoxytetraene + H2O <-> lipoxin B4 | peroxisome | 3.3.2.9, 3.3.2.10 | EPHX2 or EPHX1 | 11323741, 9870464
MAR01028 | 5,6-epoxytetraene + H2O <-> lipoxin A4 | peroxisome | 3.3.2.9, 3.3.2.10 | EPHX2 or EPHX1 | 9870464, 11323741
MAR00996 | arachidonate + H+ + NADPH + O2 -> 15(R)-HETE + H2O + NADP+ | peroxisome | 1.14.99.1 | PTGS2 or PTGS1 | -
MAR00999 | 15(R)-HETE + O2 -> (5S,6S)-epoxy-(15R)-hydroxy-ETE + H2O | peroxisome | 1.13.11.34 | ALOX5 | 11323741, 11323741, 9870464
MAR01003 | (5S,6S)-epoxy-(15R)-hydroxy-ETE + H2O <-> 15-epi-lipoxin A4 | peroxisome | 3.3.2.9, 3.3.2.10 | EPHX2 or EPHX1 | 11323741, 9870464, 11323741
MAR01007 | (5S,6S)-epoxy-(15R)-hydroxy-ETE + H2O <-> 15-epi-lipoxin B4 | peroxisome | 3.3.2.9, 3.3.2.10 | EPHX2 or EPHX1 | 11323741, 11323741, 9870464
MAR01034 | arachidonate + O2 -> 12(S)-HPETE | peroxisome | 1.13.11.31 | ALOX12 | -
MAR01048 | 12(S)-HPETE <-> hepoxilin A3 | peroxisome | 1.11.1.9 | GPX7 or PRDX6 or GPX8 or GPX4 or GPX2 or GPX6 or GPX3 or GPX5 or GPX1 | 9837935, 3942774, 2377602, 10224163
MAR01054 | GSH + hepoxilin A3 <-> hepoxilin A3-c | peroxisome | 2.5.1.18 | MGST1 or GSTO2 or GSTP1 or MGST2 or GSTT2 or GSTZ1 or GSTT2B or GSTM1 or GSTM5 or GSTM3 or MGST3 or PTGES or GSTO1 or HPGDS or GSTM4 or GSTA4 or GSTA3 or GSTA5 or GSTK1 or GSTM2 or GSTA1 or GSTA2 | 9755286
MAR01058 | H2O + hepoxilin A3 <-> trioxilin A3 | peroxisome | 3.3.2.9, 3.3.2.10 | EPHX2 or EPHX1 | 3942774

Genes: CYP3A43, CYP2D6, CYP3A5, CYP2C18, CYP2E1, CYP2J2, CYP19A1, CYP1B1, CYP2C9, CYP2C8, CYP1A1, CYP1A2, CYP4B1, CYP2U1, CYP3A4, CYP3A7, CYP2C19, CYP2S1, CYP4F11, CYP4Z1, CYP4F12, CYP4X1, CYP4F8, CYP2B6, CYP2F1, CYP2A13, CYP2A7, CYP2A6, CYP3A7-CYP3A51P, CYP4A22, CYP4A11, EPHX2, EPHX1, ALOX5, GPX7, PRDX6, GPX8, GPX4, GPX2, GPX6, GPX3, GPX5, GPX1, ALOX12, CYP4F22, CYP4F2, CYP4F3, DHRS4, CBR1, CBR3, ALOX15, ALOX15B, PTGS2, PTGS1, MGST1, GSTO2, GSTP1, MGST2, GSTT2, GSTZ1, GSTT2B, GSTM1, GSTM5, GSTM3, MGST3, PTGES, GSTO1, HPGDS, GSTM4, GSTA4, GSTA3, GSTA5, GSTK1, GSTM2, GSTA1, GSTA2, ACAA1, HSD17B10, HADHA, ACOX3, ACOT7, ACOT8, ACOT2, ECHS1, SLC27A1, HSD17B4, BAAT, HADHB, HADH, SLC27A2, SLC27A3, AASDH, ACOX1, ACSF2, SLC27A4, ACAA2, ACSF3, ACOT4, ACOT1, AMACR, PTGR1, HSD17B12, TECRL, PPT1, ACOT6, PPT2, EGFL8